Sulfur relay system - Thermosynechococcus sp. TA-1
KEGG pathway they04122
Organism: Thermosynechococcus sp. TA-1 (Prokaryotes > Bacteria > Cyanobacteriota > Thermosynechococcus)
Projected from a reference pathway through KEGG orthologs, so not all of it need apply to this organism.
Only part of this genome's gene assignments is listed here.
Class: Genetic Information Processing > Folding, sorting and degradation

Interactions and regulation (reference wiring, genes placed by orthology)
moaD binds moeB.

Genes
mnmA (JW907_08720): tRNA-uridine 2-sulfurtransferase [K00566; EC 2.8.1.13]
thiS (JW907_05330): sulfur carrier protein [K03154]
moaD (JW907_02515): molybdopterin converting factor subunit 1 [K03636]
moaC (JW907_02520): cyclic pyranopterin monophosphate synthase [K03637; EC 4.6.1.17]
moaA (JW907_02525): GTP 3',8-cyclase [K03639; EC 4.1.99.22]
moeB (JW907_02400): sulfur-carrier protein adenylyltransferase/sulfurtransferase [K21147; EC 2.7.7.80, 2.7.7.-, 2.8.1.11, 2.8.1.-]
